Histidine metabolism in Yersinia pseudotuberculosis serotype IB (strain PB1/+)
Subsystem of Path2Models BMID000000140483, a genome-scale metabolic model of Yersinia pseudotuberculosis serotype IB (strain PB1/+). It holds 21 reactions and 29 genes.
The model assigns no subsystems; reactions are grouped by the KEGG pathway of their KEGG reaction, so a group may be only a fragment of its pathway. Arrows are two-way because the pipeline did not curate directions.

reaction | equation | compartment | EC | gene rule | PMID
4-imidazolone-5-propanoate amidohydrolase | H(+) + H2O + 4-Imidazolone-5-propanoate <=> H(+) + N-formimidoyl-L-glutamate(1-) | intracellular | 3.5.2.7 | YPTS_2021 or MetaCyc_GHIH_2145_MONOMER | -
N-Formimino-L-glutamate iminohydrolase | H2O + N-formimidoyl-L-glutamate(1-) <=> N-formyl-L-glutamate(2-) + NH4(+) | intracellular | 3.5.3.13 | YPTS_2023 or MetaCyc_GHIH_2147_MONOMER | -
N-Formyl-L-glutamate amidohydrolase | formate + L-glutamate <=> N-formyl-L-glutamate(2-) + H2O | intracellular | 3.5.1.68 | MetaCyc_GHIH_2144_MONOMER | -
L-histidine ammonia-lyase (urocanate-forming) | NH4(+) + trans-urocanate <=> L-histidine zwitterion | intracellular | 4.3.1.3 | YPTS_4069 or MetaCyc_GHIH_4210_MONOMER | -
L-histidine carboxy-lyase (histamine-forming) | H(+) + L-histidine zwitterion <=> CO(2) + histaminium | intracellular | 4.1.1.22, 4.1.1.28 | YPTS_1322 | -
L-histidinal:NAD+ oxidoreductase | H2O + L-histidinal + NAD(+) <=> 2 H(+) + NADH(2-) + L-histidine zwitterion | intracellular | 1.1.1.23 | YPTS_1670 or MetaCyc_GHIH_1788_MONOMER | -
Imidazole acetaldehyde:NAD+ oxidoreductase | 2 H(+) + NADH(2-) + imidazole-4-acetate <=> imidazole-4-acetaldehyde + H2O + NAD(+) | intracellular | 1.2.1.3 | YPTS_2271 | -
L-Histidinol:NAD+ oxidoreductase | H(+) + NADH(2-) + L-histidinal <=> L-histidinol(1+) + NAD(+) | intracellular | 1.1.1.23 | YPTS_1670 or MetaCyc_GHIH_1788_MONOMER | -
L-Histidinol-phosphate phosphohydrolase | L-histidinol(1+) + phosphate <=> L-histidinol phosphate(1-) + H2O | intracellular | 3.1.3.15 | YPTS_1668 or MetaCyc_GHIH_1168_MONOMER or MetaCyc_GHIH_1786_MONOMER | -
5-Amino-2-oxopentanoate:2-oxoglutarate aminotransferase | 3-(imidazol-4-yl)-2-oxopropyl phosphate(2-) + L-glutamate <=> L-histidinol phosphate(1-) + 2-oxoglutarate | intracellular | 2.6.1.9 | YPTS_1669 or MetaCyc_GHIH_1787_MONOMER | -
R00270 | H(+) + H2O + 4-oxoglutaramate <=> H(+) + NH4(+) + 2-oxoglutarate | intracellular | - | - | -
N-Formimino-L-glutamate formiminohydrolase | H2O + N-formimidoyl-L-glutamate(1-) <=> formamide + L-glutamate | intracellular | 3.5.3.8 | YPTS_2020 | -
R04558 | H(+) + D-erythro-1-(imidazol-4-yl)glycerol 3-phosphate(2-) + 5-amino-1-(5-phospho-D-ribosyl)imidazole-4-carboxamide(2-) + L-glutamate <=> 5-[(5-phospho-1-deoxy-D-ribulos-1-ylimino)methylamino]-1-(5-phospho-D-ribosyl)imidazole-4-carboxamide + L-glutamine zwitterion | intracellular | 2.4.2.-, 4.1.3.- | YPTS_1665 or YPTS_1667 or MetaCyc_GHIH_1783_MONOMER or MetaCyc_GHIH_1785_MONOMER | -
N-(5'-Phospho-D-ribosylformimino)-5-amino-1- (5''-phospho-D-ribosyl)-4-imidazolecarboxamide ketol-isomerase | 1-(5-phospho-D-ribosyl)-5-[(5-phospho-D-ribosylamino)methylideneamino]imidazole-4-carboxamide(4-) <=> 5-[(5-phospho-1-deoxy-D-ribulos-1-ylimino)methylamino]-1-(5-phospho-D-ribosyl)imidazole-4-carboxamide | intracellular | 5.3.1.16 | YPTS_1666 or MetaCyc_GHIH_1784_MONOMER | -
5-Formiminotetrahydrofolate:L-glutamate N-formiminotransferase | L-glutamate + 5-formimidoyltetrahydrofolate(2-) <=> N-formimidoyl-L-glutamate(1-) + (6S)-5,6,7,8-tetrahydrofolate | intracellular | 2.1.2.5, 4.3.1.4 | YPTS_2020 | -
4,5-Dihydro-4-oxo-5-imidazolepropanoate hydro-lyase | H(+) + 4-Imidazolone-5-propanoate <=> H(+) + H2O + trans-urocanate | intracellular | 4.2.1.49 | YPTS_4070 or MetaCyc_GHIH_4211_MONOMER | -
1-(5-phospho-D-ribosyl)-ATP:diphosphate phospho-alpha-D-ribosyl-transferase | ATP + 5-phosphoribosyl diphosphate <=> diphosphate(3-) + 1-(5-phospho-D-ribosyl)-ATP | intracellular | 2.4.2.17 | YPTS_1671 or MetaCyc_GHIH_1789_MONOMER | -
Phosphoribosyl-ATP pyrophosphohydrolase | H(+) + diphosphate(3-) + 1-(5-phosphoribosyl)-5'-AMP <=> 1-(5-phospho-D-ribosyl)-ATP + H2O | intracellular | 3.6.1.31 | YPTS_1664 or MetaCyc_GHIH_1782_MONOMER | -
D-erythro-1-(Imidazol-4-yl)glycerol 3-phosphate hydro-lyase | 3-(imidazol-4-yl)-2-oxopropyl phosphate(2-) + H2O <=> D-erythro-1-(imidazol-4-yl)glycerol 3-phosphate(2-) | intracellular | 4.2.1.19 | YPTS_1668 or MetaCyc_GHIH_1786_MONOMER | -
1-(5-phospho-D-ribosyl)-AMP 1,6-hydrolase | 1-(5-phospho-D-ribosyl)-5-[(5-phospho-D-ribosylamino)methylideneamino]imidazole-4-carboxamide(4-) <=> 1-(5-phosphoribosyl)-5'-AMP + H2O | intracellular | 3.5.4.19 | YPTS_1664 or MetaCyc_GHIH_1782_MONOMER | -
R04282 | H(+) + H2O + 4-Imidazolone-5-propanoate <=> H(+) + formyl-isoglutamine | intracellular | - | - | -